# Sulfur Metabolism (Propanesulfonate) (SMP0441536, PW457678)

Organism: Escherichia coli W
Category: Metabolite Pathway / Metabolic
Propagated by homology from PW000924

## Description
The sulfur metabolism pathway starts in three possible ways. The first is the uptake of sulfate through an active transport reaction via a sulfate transport system containing an ATP-binding protein which hydrolyses ATP. Sulfate is converted by the sulfate adenylyltransferase enzymatic complex to adenosine phosphosulfate through the addition of adenine from a molecule of ATP, along with one phosphate group. Adenosine phosphosulfate is further converted to phoaphoadenosine phosphosulfate through an ATP hydrolysis and dehydrogenation reaction by the adenylyl-sulfate kinase. Phoaphoadenosine phosphosulfate is finally dehydrogenated and converted to sulfite by phosphoadenosine phosphosulfate reductase. This reaction requires magnesium, and adenosine 3',5'-diphosphate is the bi-product. A thioredoxin is also oxidized. Sulfite can also be produced from the dehydrogenation of cyanide along with the conversion of thiosulfate to thiocyanate by the thiosulfate sulfurtransferase enzymatic complex. Sulfite next undergoes a series of reactions that lead to the production of pyruvic acid, which is a precursor for pathways such as gluconeogenesis. The first reaction in this series is the conversion of sulfite to hydrogen sulfide through hygrogenation and the deoxygenation of sulfite to form a water molecule. The reaction is catalyzed by the sulfite reductase [NADPH] flavoprotein alpha and beta components. Siroheme, 4Fe-4S, flavin mononucleotide, and FAD function as cofactors or prosthetic groups. Hydrogen sulfide next undergoes dehydrogenation in a reversible reaction to form L-Cysteine and acetic acid, via the cysteine synthase complex and the coenzyme pyridoxal 5'-phosphate. L-Cysteine is dehydrogenated and converted to 2-aminoacrylic acid (a bronsted acid) and hydrogen sulfide(which may be reused) by a larger enzymatic complex composed of cysteine synthase A/B, protein malY, cystathionine-β-lyase, and tryptophanase, along with the coenzyme pyridoxal 5'-phosphate. 2-aminoacrylic acid isomerizes to 2-iminopropanoate, which along with a water molecule and a hydrogen ion is lastly converted to pyruvic acid and ammonium in a spontaneous fashion. The second possible initial starting point for sulfur metabolism is the import of taurine(an alternate sulfur source) into the cytoplasm via the taurine ABC transporter complex. Taurine, oxoglutaric acid, and oxygen are converted to sulfite by the alpha-ketoglutarate-dependent taurine dioxygenase. Carbon dioxide, succinic acid, and aminoacetaldehyde are bi-products of this reaction. Sulfite next enters pyruvic acid synthesis as already described. The third variant of sulfur metabolism starts with the import of an alkyl sulfate, in this case 1-butanesulfonate, into the cytoplasm via an aliphatic sulfonate ABC transporter complex which hydrolyses ATP. 1-butanesulfonate is dehydrogenated and along with oxygen is converted to sulfite and betaine aldehyde by the FMNH2-dependent alkanesulfonate monooxygenase enzyme. Water and flavin mononucleotide(which is used in a subsequent reaction as a prosthetic group) are also produced. Sulfite is next converted to pyruvic acid by the process already described.

## References
PMID 2185135, PMID 1316900, PMID 9278503, PMID 16738553, PMID 1332767, PMID 8955387, PMID 3045764, PMID 1712397, PMID 9097039, PMID 14672665, PMID 7982894, PMID 9205837